NT5040 (franciscozorrilla/melanie_screen_GEMs): Nucleotide Salvage Pathway
Organism: an organism or community that the file does not name
75 reactions and 43 genes.
The model file names no subsystems; reactions are grouped by the subsystem or pathway that their identifiers have in BiGG, VMH, KEGG or MetaCyc, so a group may be only a fragment of its pathway.

reaction | equation | compartment | EC | gene rule | PMID
ADK1: Adenylate kinase | AMP + ATP ⇌ 2 ADP | cytosol | 2.7.4.3 | NZ_DS499533_1_25 | -
ADK3: Adentylate kinase (GTP) | AMP + GTP ⇌ ADP + GDP | cytosol | 2.7.4.4 | NZ_DS499533_1_25 | -
ADNCYC: Adenylate cyclase | ATP → CAMP + Diphosphate | cytosol | 4.6.1.1 | - | -
PDE1: 3',5'-cyclic-nucleotide phosphodiesterase | CAMP + H2O → AMP + H+ | cytosol | 3.1.4.53 | NZ_DS499535_1_26 | -
ADNK1: Adenosine kinase | Adenosine + ATP → ADP + AMP + H+ | cytosol | 2.7.1.74 | NZ_DS499533_1_25 | -
ADPRDP: ADPribose diphosphatase | ADPribose + H2O → AMP + 2 H+ + Alpha-D-Ribose 5-phosphate | cytosol | 3.6.1.13 | NZ_DS499533_1_58 or NZ_DS499540_1_36 | -
AP4AS: Ap4A synthetase | 2 ATP + H+ → P1,P4-Bis(5'-adenosyl) tetraphosphate + Diphosphate | cytosol | 2.7.7 | NZ_DS499548_1_83 | -
AP4AH: Ap4A hydrolase | P1,P4-Bis(5'-adenosyl) tetraphosphate + H2O → 2 ADP + 2 H+ | cytosol | 3.6.1.41 | NZ_DS499510_1_77 or NZ_DS499547_1_92 | -
ATPHs: ATP amine hydrolysis (spontaneous) | ATP + H+ + H2O → ITP + Ammonium | cytosol | 3.5.4.18 | none (spontaneous) | -
ADK4: Adentylate kinase (ITP) | AMP + ITP ⇌ ADP + IDP | cytosol | - | NZ_DS499533_1_25 | -
NTP10: Nucleoside-triphosphatase (ITP) | H2O + ITP → H+ + IDP + Phosphate | cytosol | 3.6.1.5 | NZ_DS499547_1_80 | -
NTPP9: Nucleoside triphosphate pyrophosphorylase (itp) | H2O + ITP → H+ + IMP + Diphosphate | cytosol | 3.6.1.8 | NZ_DS499547_1_6 or NZ_DS499551_1_16 | -
CSND: Cytosine deaminase | Cytosine + H+ + H2O → Ammonium + Uracil | cytosol | 3.5.4.1 | NZ_DS499516_1_164 | -
DURADx: Dihydrouracil dehydrogenase (NAD) | 5,6-dihydrouracil + NAD+ ⇌ H+ + NADH + Uracil | cytosol | 1.3.1.1 | NZ_DS499546_1_12 | -
DURIPP: Deoxyuridine phosphorylase | Deoxyuridine + Phosphate ⇌ 2-Deoxy-D-ribose 1-phosphate + Uracil | cytosol | 2.4.2.4 | NZ_DS499549_1_29 | -
PUNP2: Purine-nucleoside phosphorylase (Deoxyadenosine) | Deoxyadenosine + Phosphate ⇌ 2-Deoxy-D-ribose 1-phosphate + Adenine | cytosol | 2.4.2.1 | NZ_DS499549_1_29 | -
PUNP6: Purine-nucleoside phosphorylase (Deoxyinosine) | Deoxyinosine + Phosphate ⇌ 2-Deoxy-D-ribose 1-phosphate + Hypoxanthine | cytosol | 2.4.2.4 | - | -
TMDPP: Thymidine phosphorylase | Phosphate + Thymidine ⇌ 2-Deoxy-D-ribose 1-phosphate + Thymine | cytosol | 2.4.2.4 | - | -
HXPRT: Hypoxanthine phosphoribosyltransferase (Hypoxanthine) | Hypoxanthine + 5-Phospho-alpha-D-ribose 1-diphosphate → IMP + Diphosphate | cytosol | 2.4.2.8 | NZ_DS499551_1_75 | -
PUNP1: Purine-nucleoside phosphorylase (Adenosine) | Adenosine + Phosphate ⇌ Adenine + Alpha-D-Ribose 1-phosphate | cytosol | 2.4.2.1 | NZ_DS499549_1_29 | -
PYNP2r: Pyrimidine-nucleoside phosphorylase (uracil) | Phosphate + Uridine ⇌ Alpha-D-Ribose 1-phosphate + Uracil | cytosol | 2.4.2.3 | NZ_DS499516_1_6 | -
UPPRT: Uracil phosphoribosyltransferase | 5-Phospho-alpha-D-ribose 1-diphosphate + Uracil → Diphosphate + UMP | cytosol | 2.4.2.9 | NZ_DS499538_1_27 | -
NTD2: 5'-nucleotidase (UMP) | H2O + UMP → Phosphate + Uridine | cytosol | 3.1.3.5 | NZ_DS499538_1_40 | -
URIK1: Uridine kinase  ATPUridine | ATP + Uridine → ADP + H+ + UMP | cytosol | 2.7.1.48 | NZ_DS499549_1_80 | -
UMPK: UMP kinase | ATP + UMP ⇌ ADP + UDP | cytosol | 2.7.4.4 | NZ_DS499541_1_89 or NZ_DS499549_1_25 | -
URIK2: Uridine kinase (GTP:Uridine) | GTP + Uridine → GDP + H+ + UMP | cytosol | 2.7.1.48 | NZ_DS499549_1_80 | -
CYTDK2: Cytidine kinase (GTP) | Cytidine + GTP → CMP + GDP + H+ | cytosol | 2.7.1.48 | NZ_DS499549_1_80 | -
CYTK1: Cytidylate kinase (CMP) | ATP + CMP ⇌ ADP + CDP | cytosol | 2.7.4.25 | NZ_DS499549_1_25 | -
NDPK3: Nucleoside-diphosphate kinase (ATP:CDP) | ATP + CDP ⇌ ADP + CTP | cytosol | 2.7.4.6 | NZ_DS499533_1_25 | -
NTP5: Nucleoside-triphosphatase (CTP) | CTP + H2O → CDP + H+ + Phosphate | cytosol | 3.6.1.5 | NZ_DS499547_1_80 | -
RNDR3: Ribonucleoside-diphosphate reductase (CDP) | CDP + Reduced thioredoxin → DCDP + H2O + Oxidized thioredoxin | cytosol | 1.17.4.1 | NZ_DS499551_1_71 | -
CYTK2: Cytidylate kinase (dCMP) | ATP + DCMP ⇌ ADP + DCDP | cytosol | 2.7.4.25 | NZ_DS499549_1_25 | -
NDPK7: Nucleoside-diphosphate kinase (ATP:dCDP) | ATP + DCDP ⇌ ADP + DCTP | cytosol | 2.7.4.6 | NZ_DS499533_1_25 | -
NTPP3: Nucleoside triphosphate pyrophosphorylase (dctp) | DCTP + H2O → DCMP + H+ + Diphosphate | cytosol | 3.6.1.65 | NZ_DS499536_1_7 or NZ_DS499547_1_6 | -
NTPP4: Nucleoside triphosphate pyrophosphorylase (ctp) | CTP + H2O → CMP + H+ + Diphosphate | cytosol | 3.6.1.8 | NZ_DS499536_1_7 or NZ_DS499547_1_6 | -
RNTR3: Ribonucleoside triphosphate reductase  CTP | CTP + Reduced thioredoxin → DCTP + H2O + Oxidized thioredoxin | cytosol | 1.17.4.2 | NZ_DS499516_1_295 | -
DGUNC: Diguanylate cyclase | 2 GTP → 2 Diphosphate + Cyclic diguanosine monophosphate | cytosol | - | NZ_DS499514_1_18 or NZ_DS499530_1_8 or NZ_DS499534_1_2 or NZ_DS499536_1_34 or NZ_DS499538_1_24 or NZ_DS499545_1_37 or NZ_DS499547_1_37 or NZ_DS499548_1_17 or NZ_DS499549_1_45 or NZ_DS499550_1_71 | -
GTPHs: GTP amine hydrolysis (spontaneous) | GTP + H+ + H2O → Ammonium + XTP | cytosol | - | none (spontaneous) | -
NTPP11: Nucleoside triphosphate pyrophosphorylase (xtp) | H2O + XTP → H+ + Diphosphate + Xanthosine 5'-phosphate | cytosol | 3.6.1.66 | NZ_DS499551_1_16 | -
GUAPRT: Guanine phosphoribosyltransferase | Guanine + 5-Phospho-alpha-D-ribose 1-diphosphate → GMP + Diphosphate | cytosol | 2.4.2.8 | NZ_DS499551_1_75 | -
GK1: Guanylate kinase (GMP:ATP) | ATP + GMP ⇌ ADP + GDP | cytosol | 2.7.4.8 | NZ_DS499516_1_297 or NZ_DS499547_1_89 | -
LDGUNPD: Linear diguanylate phosphodiesterase | H2O + 5-Phosphoguanylyl(3->5)guanosine → 2 GMP + H+ | cytosol | - | - | -
NDPK1: Nucleoside-diphosphate kinase (ATP:GDP) | ATP + GDP ⇌ ADP + GTP | cytosol | 2.7.4.6 | NZ_DS499533_1_25 | -
NDPK2: Nucleoside-diphosphate kinase (ATP:UDP) | ATP + UDP ⇌ ADP + UTP | cytosol | 2.7.4.6 | NZ_DS499533_1_25 | -
NTPP8: Nucleoside triphosphate pyrophosphorylase (utp) | H2O + UTP → H+ + Diphosphate + UMP | cytosol | 3.6.1.8 | NZ_DS499547_1_6 | -
RNTR4: Ribonucleoside triphosphate reductase  UTP | Reduced thioredoxin + UTP → DUTP + H2O + Oxidized thioredoxin | cytosol | 1.17.4.2 | NZ_DS499516_1_295 | -
DUTPDP: DUTP diphosphatase | DUTP + H2O → DUMP + H+ + Diphosphate | cytosol | 3.6.1.23 | NZ_DS499516_1_174 | -
NTD1: 5'-nucleotidase (dUMP) | DUMP + H2O → Deoxyuridine + Phosphate | cytosol | 3.1.3.89 | NZ_DS499538_1_40 | -
TMDS: Thymidylate synthase | DUMP + 5,10-Methylenetetrahydrofolate → 7,8-Dihydrofolate + DTMP | cytosol | 2.1.1.45 | NZ_DS499549_1_67 | -
DTMPK: DTMP kinase | ATP + DTMP ⇌ ADP + DTDP | cytosol | 2.7.4.9 | NZ_DS499516_1_30 | -
NDPK4: Nucleoside-diphosphate kinase (ATP:dTDP) | ATP + DTDP ⇌ ADP + DTTP | cytosol | 2.7.4.6 | NZ_DS499533_1_25 | -
NTPP7: Nucleoside triphosphate pyrophosphorylase (dttp) | DTTP + H2O → DTMP + H+ + Diphosphate | cytosol | 3.6.1.19 | NZ_DS499547_1_6 | -
NTD5: 5'-nucleotidase (dTMP) | DTMP + H2O → Phosphate + Thymidine | cytosol | 3.1.3.89 | NZ_DS499538_1_40 | -
URIDK2r: Uridylate kinase (dUMP) | ATP + DUMP ⇌ ADP + DUDP | cytosol | 2.7.4.9 | NZ_DS499541_1_89 or NZ_DS499549_1_25 | -
NDPK6: Nucleoside-diphosphate kinase (ATP:dUDP) | ATP + DUDP ⇌ ADP + DUTP | cytosol | 2.7.4.6 | NZ_DS499533_1_25 | -
NNATr: Nicotinate-nucleotide adenylyltransferase | ATP + H+ + Nicotinate D-ribonucleotide ⇌ Deamino-NAD+ + Diphosphate | cytosol | 2.7.7.18 | NZ_DS499551_1_19 | -
NTP3: Nucleoside-triphosphatase (GTP) | GTP + H2O → GDP + H+ + Phosphate | cytosol | 3.6.5.6 | NZ_DS499547_1_80 | -
NTPP2: Nucleoside triphosphate pyrophosphorylase (gtp) | GTP + H2O → GMP + H+ + Diphosphate | cytosol | 3.6.1.8 | NZ_DS499531_1_19 or NZ_DS499533_1_58 or NZ_DS499547_1_6 | -
NTPP6: Nucleoside triphosphate pyrophosphorylase (atp) | ATP + H2O → AMP + H+ + Diphosphate | cytosol | 3.6.1.8 | NZ_DS499547_1_6 | -
RNDR1: Ribonucleoside-diphosphate reductase (ADP) | ADP + Reduced thioredoxin → DADP + H2O + Oxidized thioredoxin | cytosol | 1.17.4.1 | NZ_DS499551_1_71 | -
DADK: Deoxyadenylate kinase | ATP + DAMP ⇌ ADP + DADP | cytosol | 2.7.4.3 | NZ_DS499516_1_160 or NZ_DS499533_1_25 | -
NDPK8: Nucleoside-diphosphate kinase (ATP:dADP) | ATP + DADP ⇌ ADP + DATP | cytosol | 2.7.4.6 | NZ_DS499533_1_25 | -
DATPHs: DATP amine hydrolysis (spontaneous) | DATP + H+ + H2O → DITP + Ammonium | cytosol | - | none (spontaneous) | -
NTPP10: Nucleoside triphosphate pyrophosphorylase (ditp) | DITP + H2O → DIMP + H+ + Diphosphate | cytosol | 3.6.1.66 | NZ_DS499547_1_6 or NZ_DS499551_1_16 | -
NTD12: 5'-nucleotidase (dIMP) | DIMP + H2O → Deoxyinosine + Phosphate | cytosol | - | - | -
NTPP5: Nucleoside triphosphate pyrophosphorylase (datp) | DATP + H2O → DAMP + H+ + Diphosphate | cytosol | 3.6.1.19 | NZ_DS499536_1_7 or NZ_DS499547_1_6 | -
RNDR2: Ribonucleoside-diphosphate reductase (GDP) | GDP + Reduced thioredoxin → DGDP + H2O + Oxidized thioredoxin | cytosol | 1.17.4.1 | NZ_DS499551_1_71 | -
DGK1: Deoxyguanylate kinase (dGMP:ATP) | ATP + DGMP ⇌ ADP + DGDP | cytosol | 2.7.4.8 | NZ_DS499516_1_297 or NZ_DS499547_1_89 | -
NDPK5: Nucleoside-diphosphate kinase (ATP:dGDP) | ATP + DGDP ⇌ ADP + DGTP | cytosol | 2.7.4.6 | NZ_DS499533_1_25 | -
NTPP1: Nucleoside triphosphate pyrophosphorylase (dgtp) | DGTP + H2O → DGMP + H+ + Diphosphate | cytosol | 3.6.1.19 | NZ_DS499531_1_19 or NZ_DS499533_1_58 or NZ_DS499547_1_6 | -
NTPTP1: Nucleoside triphosphate tripolyhydrolase | DGTP + H2O → Deoxyguanosine + Inorganic triphosphate | cytosol | 3.1.5.1 | NZ_DS499516_1_59 | -
RNDR4: Ribonucleoside-diphosphate reductase (UDP) | Reduced thioredoxin + UDP → DUDP + H2O + Oxidized thioredoxin | cytosol | 1.17.4.1 | NZ_DS499551_1_71 | -
RNTR1: Ribonucleoside triphosphate reductase  ATP | ATP + Reduced thioredoxin → DATP + H2O + Oxidized thioredoxin | cytosol | 1.17.4.2 | NZ_DS499516_1_295 | -
RNTR2: Ribonucleoside triphosphate reductase  GTP | GTP + Reduced thioredoxin → DGTP + H2O + Oxidized thioredoxin | cytosol | 1.17.4.2 | NZ_DS499516_1_295 | -
XPPT: Xanthine phosphoribosyltransferase | 5-Phospho-alpha-D-ribose 1-diphosphate + Xanthine → Diphosphate + Xanthosine 5'-phosphate | cytosol | 2.4.2.8 | NZ_DS499514_1_2 | -

Genes: NZ_DS499533_1_25, NZ_DS499533_1_58, NZ_DS499540_1_36, NZ_DS499510_1_77, NZ_DS499547_1_92, NZ_DS499548_1_83, NZ_DS499516_1_164, NZ_DS499549_1_80, NZ_DS499549_1_25, NZ_DS499516_1_160, NZ_DS499516_1_297, NZ_DS499547_1_89, NZ_DS499514_1_18, NZ_DS499530_1_8, NZ_DS499534_1_2, NZ_DS499536_1_34, NZ_DS499538_1_24, NZ_DS499545_1_37, NZ_DS499547_1_37, NZ_DS499548_1_17, NZ_DS499549_1_45, NZ_DS499550_1_71, NZ_DS499516_1_30, NZ_DS499546_1_12, NZ_DS499549_1_29, NZ_DS499516_1_174, NZ_DS499551_1_75, NZ_DS499551_1_19, NZ_DS499538_1_40, NZ_DS499547_1_80, NZ_DS499531_1_19, NZ_DS499547_1_6, NZ_DS499551_1_16, NZ_DS499536_1_7, NZ_DS499516_1_59, NZ_DS499535_1_26, NZ_DS499516_1_6, NZ_DS499551_1_71, NZ_DS499516_1_295, NZ_DS499549_1_67, NZ_DS499541_1_89, NZ_DS499538_1_27, NZ_DS499514_1_2